Butanoate metabolism in Klebsiella sp M5al
Subsystem of AGORA2 Klebsiella sp M5al, a genome-scale metabolic model of Klebsiella sp M5al, version 2.01. It holds 11 reactions and 15 genes.
Reactions are grouped by the subsystem they have in other AGORA2 strains.

1. (S)-3-Hydroxybutanoyl-coa[c] 3-epimerase (3HBCOAE), EC 5.1.2.3
   (S)-3-hydroxybutanoyl-CoA(4-) <-> (R)-3-hydroxybutanoyl-CoA(4-)  (cytoplasm)
   Genes: Klebsiella_sp_M5al__.RAST.CDS.4110 or Klebsiella_sp_M5al__.RAST.CDS.257

2. Acetyl-CoA:acetoacetyl-CoA transferase, reversible (ACACCTr), EC 2.8.3.8
   Acetoacetyl-CoA + Acetate <-> Acetoacetate + Acetyl-CoA  (cytoplasm)
   Genes: Klebsiella_sp_M5al__.RAST.CDS.4745 and unknown gene

3. acetoin dehydrogenase complex (ACTNDH), EC 2.3.1.190
   (R)-Acetoin + CoA + NAD+ <-> Acetaldehyde + Acetyl-CoA + H+ + NADH  (cytoplasm)
   Genes: Klebsiella_sp_M5al__.RAST.CDS.2812 and Klebsiella_sp_M5al__.RAST.CDS.2813 and Klebsiella_sp_M5al__.RAST.CDS.2811 and unknown gene

4. Acetyl-CoA:butyrate-CoA transferase, reversible (BUTCTr), EC 2.8.3.8
   Acetate + Butanoyl-CoA <-> Acetyl-CoA + Butyrate  (cytoplasm)
   Genes: Klebsiella_sp_M5al__.RAST.CDS.4745 and unknown gene

5. acetolactate decarboxylase (ACLDC), EC 4.1.1.5
   (S)-2-Acetolactate + H+ -> (R)-Acetoin + CO2  (cytoplasm)
   Genes: Klebsiella_sp_M5al__.RAST.CDS.3355

6. R R butanediol dehydrogenase (BTDD_RR), EC 1.1.1.4
   R R 2 3 Butanediol + NAD+ <-> (R)-Acetoin + H+ + NADH  (cytoplasm)
   Genes: Klebsiella_sp_M5al__.RAST.CDS.3357

7. acyl-CoA dehydrogenase (butanoyl-CoA) (ACOAD1), EC 1.3.8.1
   crotonoyl-CoA(4-) + H+ + NADH <-> Butanoyl-CoA + NAD+  (cytoplasm)
   Genes: Klebsiella_sp_M5al__.RAST.CDS.3380 or Klebsiella_sp_M5al__.RAST.CDS.1058

8. malate decarboxylating oxidoreductase (decarboxylating) (MALDDH), EC 1.1.1.83
   D-Malate + NAD+ -> CO2 + NADH + Pyruvate  (cytoplasm)
   Genes: Klebsiella_sp_M5al__.RAST.CDS.2094 and Klebsiella_sp_M5al__.RAST.CDS.2094

9. (S,S)-Butane-2,3-diol:NAD+ oxidoreductase (SBTDOX), EC 1.1.1.76
   (S,S)-2,3-Butanediol + NAD+ <-> (S)-Acetoin + H+ + NADH  (cytoplasm)
   Genes: Klebsiella_sp_M5al__.RAST.CDS.4730

10. succinate-semialdehyde dehydrogenase (NAD), reversible (SSALxr), EC 1.2.1.16, 1.2.1.24
   H2O + NAD+ + Succinic semialdehyde <-> 2 H+ + NADH + Succinate  (cytoplasm)
   Genes: Klebsiella_sp_M5al__.RAST.CDS.3028 or Klebsiella_sp_M5al__.RAST.CDS.729

11. succinate-semialdehyde dehydrogenase (NADP), reversible (SSALyr), EC 1.2.1.16
   H2O + NADP+ + Succinic semialdehyde <-> 2 H+ + NADPH + Succinate  (cytoplasm)
   Genes: Klebsiella_sp_M5al__.RAST.CDS.1089

Genes: Klebsiella_sp_M5al__.RAST.CDS.4110, Klebsiella_sp_M5al__.RAST.CDS.257, Klebsiella_sp_M5al__.RAST.CDS.4745, Klebsiella_sp_M5al__.RAST.CDS.3355, Klebsiella_sp_M5al__.RAST.CDS.3380, Klebsiella_sp_M5al__.RAST.CDS.1058, Klebsiella_sp_M5al__.RAST.CDS.2812, Klebsiella_sp_M5al__.RAST.CDS.2813, Klebsiella_sp_M5al__.RAST.CDS.2811, Klebsiella_sp_M5al__.RAST.CDS.3357, Klebsiella_sp_M5al__.RAST.CDS.2094, Klebsiella_sp_M5al__.RAST.CDS.4730, Klebsiella_sp_M5al__.RAST.CDS.3028, Klebsiella_sp_M5al__.RAST.CDS.729, Klebsiella_sp_M5al__.RAST.CDS.1089